Transport, Outer Membrane Porin in Corynebacterium jeikeium K411
Subsystem of EMBL GEMs Corynebacterium jeikeium K411, a genome-scale metabolic model of Corynebacterium jeikeium K411. It holds 27 reactions.
The model file names no subsystems; reactions are grouped by the subsystem or pathway that their identifiers have in BiGG, VMH, KEGG or MetaCyc, so a group may be only a fragment of its pathway.

1. LalaDgluMdapDala (pentapeptide) transport via diffusion (extracellular to periplasm)
   L-alanine-D-glutamate-meso-2,6-diaminoheptanedioate-D-alanine [extracellular space] <-> L-alanine-D-glutamate-meso-2,6-diaminoheptanedioate-D-alanine [periplasm]

2. 4-aminobutyrate transport via diffusion (extracellular to periplasm)
   4-Aminobutanoate [extracellular space] <-> 4-Aminobutanoate [periplasm]

3. GlcNAc-anhMurNAc transport via diffusion (extracellular to periplasm)
   N-Acetyl-D-glucosamine(anhydrous)N-Acetylmuramic acid [extracellular space] <-> N-Acetyl-D-glucosamine(anhydrous)N-Acetylmuramic acid [periplasm]

4. Arsenite transport via diffusion (extracellular to periplasm)
   Arsenite [extracellular space] <-> Arsenite [periplasm]

5. L-aspartate transport via diffusion (extracellular to periplasm)
   L-Aspartate [extracellular space] <-> L-Aspartate [periplasm]

6. Calcium (Ca+2) transport via diffusion (extracellular to periplasm), EC 3.6.3.8
   Calcium [extracellular space] <-> Calcium [periplasm]

7. Cadmium (Cd+2) transport via diffusion (extracellular to periplasm)
   Cadmium [extracellular space] <-> Cadmium [periplasm]

8. Choline transport via diffusion (extracellular to periplasm)
   Choline [extracellular space] <-> Choline [periplasm]

9. Copper (Cu+2) transport via diffusion (extracellular to periplasm)
   Cu2+ [extracellular space] <-> Cu2+ [periplasm]

10. D-Alanine transport via diffusion (extracellular to periplasm)
   D-Alanine [extracellular space] <-> D-Alanine [periplasm]

11. Decanoate transport via diffusion (extracellular to periplasm)
   Decanoate (n-C10:0) [extracellular space] <-> Decanoate (n-C10:0) [periplasm]

12. Iron (II) transport via diffusion (extracellular to periplasm)
   Fe2+ [extracellular space] <-> Fe2+ [periplasm]

13. Formate transport via diffusion (extracellular to periplasm)
   Formate [extracellular space] <-> Formate [periplasm]

14. Fumarate transport via diffusion (extracellular to periplasm)
   Fumarate [extracellular space] <-> Fumarate [periplasm]

15. L-glutamine transport via diffusion (extracellular to periplasm)
   L-Glutamine [extracellular space] <-> L-Glutamine [periplasm]

16. D-glycerate transport via diffusion (extracellular to periplasm)
   (R)-Glycerate [extracellular space] <-> (R)-Glycerate [periplasm]

17. H2O transport via diffusion (extracellular to periplasm)
   H2O [extracellular space] <-> H2O [periplasm]
   Genes: none (spontaneous)

18. Mercury (Hg+2) transport via diffusion (extracellular to periplasm)
   Hg2+ [extracellular space] <-> Hg2+ [periplasm]

19. Hexanoate transport via diffusion (extracellular to periplasm)
   Hexanoate (n-C6:0) [extracellular space] <-> Hexanoate (n-C6:0) [periplasm]

20. L-isoleucine transport via diffusion (extracellular to periplasm)
   L-Isoleucine [extracellular space] <-> L-Isoleucine [periplasm]

21. L-lysine transport via diffusion (extracellular to periplasm)
   L-Lysine [extracellular space] <-> L-Lysine [periplasm]

22. Ammonia transport via diffusion (extracellular to periplasm)
   Ammonium [extracellular space] <-> Ammonium [periplasm]
   Genes: none (spontaneous)

23. Octanoate transport via diffusion (extracellular to periplasm)
   Octanoate (n-C8:0) [extracellular space] <-> Octanoate (n-C8:0) [periplasm]

24. Ornithine transport via diffusion (extracellular to periplasm)
   Ornithine [extracellular space] <-> Ornithine [periplasm]

25. Propionate transport via diffusion
   Propionate (n-C3:0) [extracellular space] <-> Propionate (n-C3:0) [periplasm]

26. Succinate transport via diffusion (extracellular to periplasm)
   Succinate [extracellular space] <-> Succinate [periplasm]

27. L-valine transport via diffusion (extracellular to periplasm)
   L-Valine [extracellular space] <-> L-Valine [periplasm]